De Novo Triacylglycerol Biosynthesis TG(i-22:0/a-13:0/a-13:0) (SMP0041969, PW042873)

Organism: Homo sapiens
Category: Metabolic

Description:
A triglyceride (TG, triacylglycerol, TAG, or triacylglyceride) is an ester derived from glycerol and three fatty acids. Triglycerides are the main constituents of body fat in humans and other animals, as well as vegetable fat. They are also present in the blood to enable the bidirectional transference of adipose fat and blood glucose from the liver, and are a major component of human skin oils. (Wikipedia) De novo biosynthesis of triglycerides is also known as the phosphatidic acid pathway, and it is mainly associated with the liver and adipose tissue. All membrane-localized enzymes are coloured dark green in the image. First, dihydroxyacetone phosphate (or glycerone phosphate) from glycolysis is used by the cytosolic enzyme glycerol-3-phosphate dehydrogenase [NAD(+)] to synthesize sn-glycerol 3-phosphate. Second, the mitochondrial outer membrane enzyme glycerol-3-phosphate acyltransferase esterifies an acyl-group to the sn-1 position of sn-glycerol 3-phosphate to form 1-acyl-sn-glycerol 3-phosphate (lysophosphatidic acid or LPA). The next three steps are localized to the endoplasmic reticulum membrane. The enzyme 1-acyl-sn-glycerol-3-phosphate acyltransferase converts LPA into phosphatidic acid (1,2-diacyl-sn-glycerol 3-phosphate) by esterifying an acyl-group to the sn-2 position of the glycerol backbone. Next, magnesium-dependent phosphatidate phosphatase catalyzes the conversion of phosphatidic acid into diacylglycerol. Last, the enzyme diacylglycerol O-acyltransferase synthesizes triacylglycerol from diacylglycerol and a fatty acyl-CoA.

Steps:
1. NADH + Dihydroxyacetone phosphate + Hydrogen Ion => NAD + Glycerol 3-phosphate; catalysed by Glycerol-3-phosphate dehydrogenase [NAD(+)], cytoplasmic (GPD1)
2. Isodocosanoyl-CoA + Glycerol 3-phosphate => Coenzyme A + LPA(i-22:0/0:0); catalysed by Glycerol-3-phosphate acyltransferase 1, mitochondrial (GPAM)
3. Anteisotridecanoyl-CoA + LPA(i-22:0/0:0) => Coenzyme A + PA(i-22:0/a-13:0); catalysed by 1-acyl-sn-glycerol-3-phosphate acyltransferase alpha (AGPAT1)
4. PA(i-22:0/a-13:0) + Water => DG(i-22:0/a-13:0/0:0) + Phosphate; catalysed by Phosphatidate phosphatase LPIN1 (LPIN1)
5. Anteisotridecanoyl-CoA + DG(i-22:0/a-13:0/0:0) => Coenzyme A + TG(i-22:0/a-13:0/a-13:0); catalysed by Diacylglycerol O-acyltransferase 1 (DGAT1)

Linked pathways:
Glycolysis via Dihydroxyacetone phosphate

Proteins:
Glycerol-3-phosphate acyltransferase 1, mitochondrial (GPAM, Q9HCL2); Glycerol-3-phosphate dehydrogenase [NAD(+)], cytoplasmic (GPD1, P21695); 1-acyl-sn-glycerol-3-phosphate acyltransferase alpha (AGPAT1, Q99943); Diacylglycerol O-acyltransferase 1 (DGAT1, O75907); Phosphatidate phosphatase LPIN1 (LPIN1, Q14693)

Metabolites:
Anteisotridecanoyl-CoA; Coenzyme A; DG(i-22:0/a-13:0/0:0); Dihydroxyacetone phosphate; Glycerol 3-phosphate; Hydrogen Ion; Isodocosanoyl-CoA; LPA(i-22:0/0:0); NAD; NADH; PA(i-22:0/a-13:0); Phosphate; TG(i-22:0/a-13:0/a-13:0); Water

References:
PMID 18238778, PMID 21873652, PMID 16214399, PMID 8944226, PMID 24549054, PMID 7772607, PMID 14702039, PMID 17974005